Path2Models BMID000000140429: Glycosphingolipid biosynthesis - ganglio series
Organism: Streptococcus pneumoniae (strain Hungary19A-6)
2 reactions and 1 gene.
The model assigns no subsystems; reactions are grouped by the KEGG pathway of their KEGG reaction, so a group may be only a fragment of its pathway. Arrows are two-way because the pipeline did not curate directions.

reaction | equation | compartment | EC | gene rule | PMID
MNXR56880_i: (N-Acetylneuraminyl)-galactosylglucosylceramide N-acetylgalactosaminyltransferase | H(+) + UDP + beta-D-GalNAc-(1->4)-[alpha-Neu5Ac-(2->3)]-beta-D-Gal-(1->4)-beta-D-Glc-(1<->1')-Cer <-> UDP-N-acetyl-alpha-D-galactosamine + alpha-N-acetylneuraminyl-(2->3)-alpha-D-galactosyl-(1->4)-beta-D-glucosyl-(1<->1)-ceramide | intracellular | 2.4.1.165, 2.4.1.92 | SPH_0164 | -
MNXR59672_i: N-Acetyl-D-galactosaminyl-(N-acetylneuraminyl)-D-galactosyl-D- glucosylceramide N-acetylhexosaminohydrolase | H2O + beta-D-GalNAc-(1->4)-[alpha-Neu5Ac-(2->3)]-beta-D-Gal-(1->4)-beta-D-Glc-(1<->1')-Cer <-> N-acetyl-D-galactosamine + alpha-N-acetylneuraminyl-(2->3)-alpha-D-galactosyl-(1->4)-beta-D-glucosyl-(1<->1)-ceramide | intracellular | 3.2.1.52 | SPH_0164 | -